One subsystem of GCA_013009555.1 (dienerlab/2026_strain_course), a genome-scale metabolic model of an organism or community that the file does not name: 5 reactions and 3 genes.

1. GTP 7,8-8,9-dihydrolase (diphosphate-forming), EC 3.5.4.25
   3 H2O + GTP → 3 H+ + PPi + Formate + 2,5-Diamino-6-(5'-phosphoribosylamino)-4-pyrimidineone  (cytosol)
   Genes: CP046176_1_3381

2. 2,5-Diamino-6-hydroxy-4-(5-phosphoribosylamino)-pyrimidine 2-aminohydrolase, EC 3.5.4.26
   H+ + H2O + 2,5-Diamino-6-(5'-phosphoribosylamino)-4-pyrimidineone → NH3 + 5-Amino-6--5-phosphoribosylaminouracil  (cytosol)
   Genes: CP046176_1_4125

3. 5-amino-6-(5-phosphoribitylamino)uracil:NADP+ 1'-oxidoreductase, EC 1.1.1.193
   NADP + 5-Amino-6--5-phosphoribitylaminouracil ⇌ H+ + NADPH + 5-Amino-6--5-phosphoribosylaminouracil  (cytosol)
   Genes: CP046176_1_4125

4. 2,5-diamino-6-ribitylamino-4(3H)-pyrimidinone 5'-phosphate deaminase, EC 3.5.4.26
   H+ + H2O + 2,5-diamino-6-ribitylamino-4(3H)-pyrimidinone 5'-phosphate → NH3 + 5-Amino-6--5-phosphoribitylaminouracil  (cytosol)
   Genes: CP046176_1_4125

5. pyrimidine phosphatase, EC 3.1.3.104
   H2O + 5-Amino-6--5-phosphoribitylaminouracil → Phosphate + 4--1-D-Ribitylamino-5-aminouracil  (cytosol)
   Genes: CP046176_1_2172

Subsystem: toxoflavin biosynthesis